# Cardiolipin Biosynthesis CL(20:2(11Z,14Z)/20:2(11Z,14Z)/18:1(9Z)/16:1(9Z)) (SMP0712825)

Organism: Rattus norvegicus
Category: Metabolite Pathway / Metabolic
Propagated by homology from SMP0246666

## Description
Cardiolipin (CL) is an important component of the inner mitochondrial membrane where it constitutes about 20% of the total lipid composition. It is essential for the optimal function of numerous enzymes that are involved in mitochondrial energy metabolism (Wikipedia). Cardiolipin biosynthesis occurs mainly in the mitochondria, but there also exists an alternative synthesis route for CDP-diacylglycerol that takes place in the endoplasmic reticulum. This second route may supplement this pathway. All membrane-localized enzymes are coloured dark green in the image. First, dihydroxyacetone phosphate (or glycerone phosphate) from glycolysis is used by the cytosolic enzyme glycerol-3-phosphate dehydrogenase [NAD(+)] to synthesize sn-glycerol 3-phosphate. Second, the mitochondrial outer membrane enzyme glycerol-3-phosphate acyltransferase esterifies an acyl-group to the sn-1 position of sn-glycerol 3-phosphate to form 1-acyl-sn-glycerol 3-phosphate (lysophosphatidic acid or LPA). Third, the enzyme 1-acyl-sn-glycerol-3-phosphate acyltransferase converts LPA into phosphatidic acid (PA or 1,2-diacyl-sn-glycerol 3-phosphate) by esterifying an acyl-group to the sn-2 position of the glycerol backbone. PA is then transferred to the inner mitochondrial membrane to continue cardiolipin synthesis. Fourth, magnesium-dependent phosphatidate cytidylyltransferase catalyzes the conversion of PA into CDP-diacylglycerol. Fifth, CDP-diacylglycerol--glycerol-3-phosphate 3-phosphatidyltransferase synthesizes phosphatidylglycerophosphate (PGP). Sixth, phosphatidylglycerophosphatase and protein-tyrosine phosphatase dephosphorylates PGP to form phosphatidylglycerol (PG). Last, cardiolipin synthase catalyzes the synthesis of cardiolipin by transferring a phosphatidyl group from a second CDP-diacylglycerol to PG. It requires a divalent metal cation cofactor.

## References
PMID 15057822, PMID 22673903, PMID 15489334, PMID 15632090